AGORA2 Streptococcus pyogenes M1 GAS: Fatty acid synthesis
Organism: Streptococcus pyogenes M1 GAS
87 reactions and 4 genes.

- H+ + Malonyl-[acyl-carrier protein] + Octanoyl-ACP (n-C8:0ACP) -> 3-Oxodecanoyl-[acyl-carrier protein] + acyl carrier protein + CO2 in the cytosol. 3-oxoacyl-[acyl-carrier-protein] synthase (n-C10:0) (EC 2.3.1.41), encoded by SPy_1748 and SPy_1754. MetaNetX MNXR81380.
- 3-Oxodecanoyl-[acyl-carrier protein] + H+ + NADPH <-> (R)-3-Hydroxydecanoyl-[acyl-carrier protein] + NADP+ in the cytosol. 3-oxoacyl-[acyl-carrier-protein] reductase (n-C10:0) (EC 1.1.1.100), encoded by SPy_1749. MetaNetX MNXR68183.
- 10-methyl-undecanoyl-ACP + H+ + Malonyl-[acyl-carrier protein] -> 12-methyl-3-oxo-tridecanoyl-ACP + acyl carrier protein + CO2 in the cytosol. 10-methyl-undecanoyl-ACPmalonyl-[acyl-carrier-protein] C-acyltransferase (decarboxylating) (EC 2.3.1.41), encoded by SPy_1754 and SPy_1748. MetaNetX MNXR47572.
- 12-methyl-3-oxo-tridecanoyl-ACP + H+ + NADPH <-> 12-methyl-3-hydroxy-tridecanoyl-ACP + NADP+ in the cytosol. 12-methyl-3-oxo-tridecanoyl-ACPNADP+ oxidoreductase (EC 1.1.1.100), encoded by SPy_1749. MetaNetX MNXR27700.
- Decanoyl-ACP (n-C10:0ACP) + H+ + Malonyl-[acyl-carrier protein] -> 3-Oxododecanoyl-[acyl-carrier protein] + acyl carrier protein + CO2 in the cytosol. 3-oxoacyl-[acyl-carrier-protein] synthase (n-C12:0) (EC 2.3.1.41), encoded by SPy_1748 and SPy_1754. MetaNetX MNXR81381.
- 3-Oxododecanoyl-[acyl-carrier protein] + H+ + NADPH <-> (R)-3-Hydroxydodecanoyl-[acyl-carrier protein] + NADP+ in the cytosol. 3-oxoacyl-[acyl-carrier-protein] reductase (n-C12:0) (EC 1.1.1.100), encoded by SPy_1749. MetaNetX MNXR68184.
- 12-methyl-tridecanoyl-ACP + H+ + Malonyl-[acyl-carrier protein] -> 14-methyl-3-oxo-pentadecanoyl-ACP + acyl carrier protein + CO2 in the cytosol. 12-methyl-tridecanoyl-ACPmalonyl-[acyl-carrier-protein] C-acyltransferase (decarboxylating) (EC 2.3.1.41), encoded by SPy_1754 and SPy_1748. MetaNetX MNXR47573.
- 14-methyl-3-oxo-pentadecanoyl-ACP + H+ + NADPH <-> 14-methyl-3-hydroxy-pentadecanoyl-ACP + NADP+ in the cytosol. 14-methyl-3-oxo-pentadecanoyl-ACPNADP+ oxidoreductase (EC 1.1.1.100), encoded by SPy_1749. MetaNetX MNXR27704.
- Dodecanoyl-ACP (n-C12:0ACP) + H+ + Malonyl-[acyl-carrier protein] -> 3-Oxotetradecanoyl-[acyl-carrier protein] + acyl carrier protein + CO2 in the cytosol. 3-oxoacyl-[acyl-carrier-protein] synthase (n-C14:0) (EC 2.3.1.41), encoded by SPy_1748 and SPy_1754. MetaNetX MNXR81382.
- 3-Oxotetradecanoyl-[acyl-carrier protein] + H+ + NADPH <-> (R)-3-Hydroxytetradecanoyl-[acyl-carrier protein] + NADP+ in the cytosol. 3-oxoacyl-[acyl-carrier-protein] reductase (n-C14:0) (EC 1.1.1.100), encoded by SPy_1749. MetaNetX MNXR68185.
- H+ + Malonyl-[acyl-carrier protein] + Myristoyl-ACP (n-C14:0ACP) -> 3-Oxohexadecanoyl-[acyl-carrier protein] + acyl carrier protein + CO2 in the cytosol. 3-oxoacyl-[acyl-carrier-protein] synthase (n-C16:0) (EC 2.3.1.41), encoded by SPy_1748 and SPy_1754. MetaNetX MNXR81383.
- 3-Oxohexadecanoyl-[acyl-carrier protein] + H+ + NADPH <-> R-3-hydroxypalmitoyl-[acyl-carrier protein] + NADP+ in the cytosol. 3-oxoacyl-[acyl-carrier-protein] reductase (n-C16:0) (EC 1.1.1.100), encoded by SPy_1749. MetaNetX MNXR68186.
- H+ + Malonyl-[acyl-carrier protein] + Palmitoyl-ACP (n-C16:0ACP) -> 3-Oxooctadecanoyl-[acyl-carrier protein] + acyl carrier protein + CO2 in the cytosol. 3-oxoacyl-[acyl-carrier-protein] synthase (n-C18:0) (EC 2.3.1.41), encoded by SPy_1748 and SPy_1754. MetaNetX MNXR79893.
- 3-Oxooctadecanoyl-[acyl-carrier protein] + H+ + NADPH <-> (R)-3-Hydroxyoctadecanoyl-[acyl-carrier protein] + NADP+ in the cytosol. 3-oxoacyl-[acyl-carrier-protein] reductase (n-C18:0) (EC 1.1.1.100), encoded by SPy_1749. MetaNetX MNXR27735.
- 2-methylpropionyl-ACP,isobutyryl-ACP + H+ + Malonyl-[acyl-carrier protein] -> 4-methyl-3-oxo-pentanoyl-ACP + acyl carrier protein + CO2 in the cytosol. 2-methylpropionyl-ACPmalonyl-[acyl-carrier-protein] C-acyltransferase (decarboxylating) (EC 2.3.1.41), encoded by SPy_1748 and SPy_1754. MetaNetX MNXR47568.
- 4-methyl-3-oxo-pentanoyl-ACP + H+ + NADPH <-> 4-methyl-3-hydroxy-pentanoyl-ACP + NADP+ in the cytosol. 4-methyl-3-oxo-pentanoyl-ACPNADP+ oxidoreductase (EC 1.1.1.100), encoded by SPy_1749. MetaNetX MNXR27684.
- 3-methylbutanoyl-ACP,isovaleryl-ACP + H+ + Malonyl-[acyl-carrier protein] -> 5-methyl-3-oxo-hexanoyl-ACP + acyl carrier protein + CO2 in the cytosol. 3-methylbutanoyl-ACPmalonyl-[acyl-carrier-protein] C-acyltransferase (decarboxylating) (EC 2.3.1.41), encoded by SPy_1754 and SPy_1748. MetaNetX MNXR47561.
- 5-methyl-3-oxo-hexanoyl-ACP + H+ + NADPH <-> 5-methyl-3-hydroxy-hexanoyl-ACP + NADP+ in the cytosol. 5-methyl-3-oxo-hexanoyl-ACPNADP+ oxidoreductase (EC 1.1.1.100), encoded by SPy_1749. MetaNetX MNXR27659.
- 5-methyl-3-hydroxy-hexanoyl-ACP -> 5-methyl-trans-hex-2-enoyl-ACP + H2O in the cytosol. 5-methyl-3-hydroxy-hexanoyl-ACP hydro-lyase (EC 4.2.1.59), no gene assigned. MetaNetX MNXR27660.
- 5-methyl-trans-hex-2-enoyl-ACP + H+ + NADPH -> 5-methyl-hexanoyl-ACP + NADP+ in the cytosol. 5mthex2eACP[c][e]:nad[c]P+ oxidoreductase (A-specific) (EC 1.3.1.10), no gene assigned. MetaNetX MNXR27661.
- 5-methyl-hexanoyl-ACP + H+ + Malonyl-[acyl-carrier protein] -> 7-methyl-3-oxo-octanoyl-ACP + acyl carrier protein + CO2 in the cytosol. 5-methyl-hexanoyl-ACPmalonyl-[acyl-carrier-protein] C-acyltransferase (decarboxylating) (EC 2.3.1.41), encoded by SPy_1754 and SPy_1748. MetaNetX MNXR47562.
- 7-methyl-3-oxo-octanoyl-ACP + H+ + NADPH <-> 7-methyl-3-hydroxy-octanoyl-ACP + NADP+ in the cytosol. 7-methyl-3-oxo-octanoyl-ACPNADP+ oxidoreductase (EC 1.1.1.100), encoded by SPy_1749. MetaNetX MNXR27663.
- 7-methyl-3-hydroxy-octanoyl-ACP -> 7-methyl-trans-oct-2-enoyl-ACP + H2O in the cytosol. 7-methyl-3-hydroxy-octanoyl-ACP hydro-lyase (EC 4.2.1.59), no gene assigned. MetaNetX MNXR27664.
- 7-methyl-trans-oct-2-enoyl-ACP + H+ + NADPH -> 7-methyl-octanoyl-ACP + NADP+ in the cytosol. 7mtoct2eACP[c][e]:nad[c]P+ oxidoreductase (A-specific) (EC 1.3.1.10), no gene assigned. MetaNetX MNXR27665.
- 7-methyl-octanoyl-ACP + H+ + Malonyl-[acyl-carrier protein] -> 9-methyl-3-oxo-decanoyl-ACP + acyl carrier protein + CO2 in the cytosol. 7-methyl-octanoyl-ACPmalonyl-[acyl-carrier-protein] C-acyltransferase (decarboxylating) (EC 2.3.1.41), encoded by SPy_1748 and SPy_1754. MetaNetX MNXR47563.
- 9-methyl-3-oxo-decanoyl-ACP + H+ + NADPH <-> 9-methyl-3-hydroxy-decanoyl-ACP + NADP+ in the cytosol. 9-methyl-3-oxo-decanoyl-ACPNADP+ oxidoreductase (EC 1.1.1.100), encoded by SPy_1749. MetaNetX MNXR27667.
- 9-methyl-3-hydroxy-decanoyl-ACP -> 9-methyl-trans-dec-2-enoyl-ACP + H2O in the cytosol. 9-methyl-3-hydroxy-decanoyl-ACP hydro-lyase (EC 4.2.1.59), no gene assigned. MetaNetX MNXR27668.
- 9-methyl-trans-dec-2-enoyl-ACP + H+ + NADPH -> 9-methyl-decanoyl-ACP + NADP+ in the cytosol. 9mtdec2eACP[c][e]:nad[c]P+ oxidoreductase (A-specific (EC 1.3.1.10), no gene assigned. MetaNetX MNXR27669.
- 9-methyl-decanoyl-ACP + H+ + Malonyl-[acyl-carrier protein] -> 11-methyl-3-oxo-dodecanoyl-ACP + acyl carrier protein + CO2 in the cytosol. 9-methyl-decanoyl-ACPmalonyl-[acyl-carrier-protein] C-acyltransferase (decarboxylating) (EC 2.3.1.41), encoded by SPy_1748 and SPy_1754. MetaNetX MNXR47564.
- 11-methyl-3-oxo-dodecanoyl-ACP + H+ + NADPH <-> 11-methyl-3-hydroxy-dodecanoyl-ACP + NADP+ in the cytosol. 11-methyl-3-oxo-dodecanoyl-ACPNADP+ oxidoreductase (EC 1.1.1.100), encoded by SPy_1749. MetaNetX MNXR27671.
- 11-methyl-3-hydroxy-dodecanoyl-ACP -> 11-methyl-trans-dodec-2-enoyl-ACP + H2O in the cytosol. 11-methyl-3-hydroxy-dodecanoyl-ACP hydro-lyase (EC 4.2.1.59), no gene assigned. MetaNetX MNXR27672.
- 11-methyl-trans-dodec-2-enoyl-ACP + H+ + NADPH -> 11-methyl-dodecanoyl-ACP + NADP+ in the cytosol. 11mtddec2eACP[c][e]:nad[c]P+ oxidoreductase (A-specific) (EC 1.3.1.10), no gene assigned. MetaNetX MNXR27673.
- 11-methyl-dodecanoyl-ACP + H+ + Malonyl-[acyl-carrier protein] -> 13-methyl-3-oxo-tetra-decanoyl-ACP + acyl carrier protein + CO2 in the cytosol. 11-methyl-dodecanoyl-ACPmalonyl-[acyl-carrier-protein] C-acyltransferase (decarboxylating) (EC 2.3.1.41), encoded by SPy_1754 and SPy_1748. MetaNetX MNXR47565.
- 13-methyl-3-oxo-tetra-decanoyl-ACP + H+ + NADPH <-> 13-methyl-3-hydroxy-tetra-decanoyl-ACP + NADP+ in the cytosol. 13-methyl-3-oxo-tetra-decanoyl-ACPNADP+ oxidoreductase (EC 1.1.1.100), encoded by SPy_1749. MetaNetX MNXR27675.
- 13-methyl-3-hydroxy-tetra-decanoyl-ACP -> 13-methyl-trans-tetra-dec-2-enoyl-ACP + H2O in the cytosol. 13-methyl-3-hydroxy-tetra-decanoyl-ACP hydro-lyase (EC 4.2.1.59), no gene assigned. MetaNetX MNXR27676.
- 13-methyl-trans-tetra-dec-2-enoyl-ACP + H+ + NADPH -> 13-methyl-tetra-decanoyl-ACP + NADP+ in the cytosol. 13mtmrs2eACP[c][e]:nad[c]P+ oxidoreductase (A-specific) (EC 1.3.1.10), no gene assigned. MetaNetX MNXR27677.
- 13-methyl-tetra-decanoyl-ACP + H+ + Malonyl-[acyl-carrier protein] -> 15-methyl-3-oxo-hexa-decanoyl-ACP + acyl carrier protein + CO2 in the cytosol. 13-methyl-tetra-decanoyl-ACPmalonyl-[acyl-carrier-protein] C-acyltransferase (decarboxylating) (EC 2.3.1.41), encoded by SPy_1748 and SPy_1754. MetaNetX MNXR47566.
- 15-methyl-3-oxo-hexa-decanoyl-ACP + H+ + NADPH <-> 15-methyl-3-hydroxy-hexa-decanoyl-ACP + NADP+ in the cytosol. 15-methyl-3-oxo-hexa-decanoyl-ACPNADP+ oxidoreductase (EC 1.1.1.100), encoded by SPy_1749. MetaNetX MNXR27679.
- 15-methyl-3-hydroxy-hexa-decanoyl-ACP -> 15-methyl-trans-hexa-dec-2-enoyl-ACP + H2O in the cytosol. 15-methyl-3-hydroxy-hexa-decanoyl-ACP hydro-lyase (EC 4.2.1.59), no gene assigned. MetaNetX MNXR27680.
- 15-methyl-trans-hexa-dec-2-enoyl-ACP + H+ + NADPH -> 15-methyl-hexa-decanoyl-ACP + NADP+ in the cytosol. 15mtpalm2eACP[c][e]:nad[c]P+ oxidoreductase (A-specific) (EC 1.3.1.10), no gene assigned. MetaNetX MNXR27681.
- 2-methylbutanoyl-ACP,2-methylbutyryl-ACP + H+ + Malonyl-[acyl-carrier protein] -> 4-methyl-3-oxo-hexanoyl-ACP + acyl carrier protein + CO2 in the cytosol. 4-methyl-3-oxo-hexanoyl-ACPmalonyl-[acyl-carrier-protein] C-acyltransferase (decarboxylating) (EC 2.3.1.41), encoded by SPy_1754 and SPy_1748. MetaNetX MNXR47554.
- 4-methyl-3-oxo-hexanoyl-ACP + H+ + NADPH <-> 4-methyl-3-hydroxy-hexanoyl-ACP + NADP+ in the cytosol. 4-methyl-3-oxo-hexanoyl-ACPNADP+ oxidoreductase (EC 1.1.1.100), encoded by SPy_1749. MetaNetX MNXR27634.
- 4-methyl-3-hydroxy-hexanoyl-ACP -> 4-methyl-trans-hex-2-enoyl-ACP + H2O in the cytosol. 4-methyl-3-hydroxy-hexanoyl-ACP hydro-lyase (EC 4.2.1.59), no gene assigned. MetaNetX MNXR27635.
- 4-methyl-trans-hex-2-enoyl-ACP + H+ + NADPH -> 4-methyl-hexanoyl-ACP + NADP+ in the cytosol. 4mthex2eACP[c][e]:nad[c]P+ oxidoreductase (A-specific) (EC 1.3.1.10), no gene assigned. MetaNetX MNXR27636.
- 4-methyl-hexanoyl-ACP + H+ + Malonyl-[acyl-carrier protein] -> 6-methyl-3-oxo-octanoyl-ACP + acyl carrier protein + CO2 in the cytosol. 4-methyl-hexanoyl-ACPmalonyl-[acyl-carrier-protein] C-acyltransferase (decarboxylating) (EC 2.3.1.41), encoded by SPy_1748 and SPy_1754. MetaNetX MNXR47555.
- 6-methyl-3-oxo-octanoyl-ACP + H+ + NADPH <-> 6-methyl-3-hydroxy-octanoyl-ACP + NADP+ in the cytosol. 6-methyl-3-oxo-octanoyl-ACPNADP+ oxidoreductase (EC 1.1.1.100), encoded by SPy_1749. MetaNetX MNXR27638.
- 6-methyl-3-hydroxy-octanoyl-ACP -> 6-methyl-trans-oct-2-enoyl-ACP + H2O in the cytosol. 6-methyl-3-hydroxy-octanoyl-ACP hydro-lyase (EC 4.2.1.59), no gene assigned. MetaNetX MNXR27639.
- 6-methyl-trans-oct-2-enoyl-ACP + H+ + NADPH -> 6-methyl-octanoyl-ACP + NADP+ in the cytosol. 6mtoct2eACP[c][e]:nad[c]P+ oxidoreductase (A-specific) (EC 1.3.1.10), no gene assigned. MetaNetX MNXR27640.
- 6-methyl-octanoyl-ACP + H+ + Malonyl-[acyl-carrier protein] -> 8-methyl-3-oxo-decanoyl-ACP + acyl carrier protein + CO2 in the cytosol. 6-methyl-octanoyl-ACPmalonyl-[acyl-carrier-protein] C-acyltransferase (decarboxylating) (EC 2.3.1.41), encoded by SPy_1748 and SPy_1754. MetaNetX MNXR47556.
- 8-methyl-3-oxo-decanoyl-ACP + H+ + NADPH <-> 8-methyl-3-hydroxy-decanoyl-ACP + NADP+ in the cytosol. 8-methyl-3-oxo-decanoyl-ACPNADP+ oxidoreductase (EC 1.1.1.100), encoded by SPy_1749. MetaNetX MNXR27642.
- 8-methyl-3-hydroxy-decanoyl-ACP -> 8-methyl-trans-dec-2-enoyl-ACP + H2O in the cytosol. 8-methyl-3-hydroxy-decanoyl-ACP hydro-lyase (EC 4.2.1.59), no gene assigned. MetaNetX MNXR27643.
- 8-methyl-trans-dec-2-enoyl-ACP + H+ + NADPH -> 8-methyl-decanoyl-ACP + NADP+ in the cytosol. 8mtdec2eACP[c][e]:nad[c]P+ oxidoreductase (A-specific) (EC 1.3.1.10), no gene assigned. MetaNetX MNXR27644.
- 8-methyl-decanoyl-ACP + H+ + Malonyl-[acyl-carrier protein] -> 10-methyl-3-oxo-dodecanoyl-ACP + acyl carrier protein + CO2 in the cytosol. 8-methyl-decanoyl-ACPmalonyl-[acyl-carrier-protein] C-acyltransferase (decarboxylating) (EC 2.3.1.41), encoded by SPy_1748 and SPy_1754. MetaNetX MNXR47557.
- 10-methyl-3-oxo-dodecanoyl-ACP + H+ + NADPH <-> 10-methyl-3-hydroxy-dodecanoyl-ACP + NADP+ in the cytosol. 10-methyl-3-oxo-dodecanoyl-ACPNADP+ oxidoreductase (EC 1.1.1.100), encoded by SPy_1749. MetaNetX MNXR27646.
- 10-methyl-3-hydroxy-dodecanoyl-ACP -> 10-methyl-trans-dodec-2-enoyl-ACP + H2O in the cytosol. 10-methyl-3-hydroxy-dodecanoyl-ACP hydro-lyase (EC 4.2.1.59), no gene assigned. MetaNetX MNXR27647.
- 10-methyl-trans-dodec-2-enoyl-ACP + H+ + NADPH -> 10-methyl-dodecanoyl-ACP + NADP+ in the cytosol. 10mtddec2eACP[c][e]:nad[c]P+ oxidoreductase (A-specific) (EC 1.3.1.10), no gene assigned. MetaNetX MNXR27648.
- 10-methyl-dodecanoyl-ACP + H+ + Malonyl-[acyl-carrier protein] -> 12-methyl-3-oxo-tetra-decanoyl-ACP + acyl carrier protein + CO2 in the cytosol. 10-methyl-dodecanoyl-ACPmalonyl-[acyl-carrier-protein] C-acyltransferase (decarboxylating) (EC 2.3.1.41), encoded by SPy_1748 and SPy_1754. MetaNetX MNXR47558.
- 12-methyl-3-oxo-tetra-decanoyl-ACP + H+ + NADPH <-> 12-methyl-3-hydroxy-tetra-decanoyl-ACP + NADP+ in the cytosol. 12-methyl-3-oxo-tetra-decanoyl-ACPNADP+ oxidoreductase (EC 1.1.1.100), encoded by SPy_1749. MetaNetX MNXR27650.
- 12-methyl-3-hydroxy-tetra-decanoyl-ACP -> 12-methyl-trans-tetra-dec-2-enoyl-ACP + H2O in the cytosol. 12-methyl-3-hydroxy-tetra-decanoyl-ACP hydro-lyase (EC 4.2.1.59), no gene assigned. MetaNetX MNXR27651.
- 12-methyl-trans-tetra-dec-2-enoyl-ACP + H+ + NADPH -> 12-methyl-tetra-decanoyl-ACP + NADP+ in the cytosol. 12mtmrs2eACP[c][e]:nad[c]P+ oxidoreductase (A-specific) (EC 1.3.1.10), no gene assigned. MetaNetX MNXR27652.
- 12-methyl-tetra-decanoyl-ACP + H+ + Malonyl-[acyl-carrier protein] -> 14-methyl-3-oxo-hexa-decanoyl-ACP + acyl carrier protein + CO2 in the cytosol. 12-methyl-tetra-decanoyl-ACPmalonyl-[acyl-carrier-protein] C-acyltransferase (decarboxylating) (EC 2.3.1.41), encoded by SPy_1754 and SPy_1748. MetaNetX MNXR47559.
- 14-methyl-3-oxo-hexa-decanoyl-ACP + H+ + NADPH <-> 14-methyl-3-hydroxy-hexa-decanoyl-ACP + NADP+ in the cytosol. 14-methyl-3-oxo-hexa-decanoyl-ACPNADP+ oxidoreductase (EC 1.1.1.100), encoded by SPy_1749. MetaNetX MNXR27654.
- 14-methyl-3-hydroxy-hexa-decanoyl-ACP -> 14-methyl-trans-hexa-dec-2-enoyl-ACP + H2O in the cytosol. 14-methyl-3-hydroxy-hexa-decanoyl-ACP hydro-lyase (EC 4.2.1.59), no gene assigned. MetaNetX MNXR27655.
- 14-methyl-trans-hexa-dec-2-enoyl-ACP + H+ + NADPH -> 14-methyl-hexa-decanoyl-ACP + NADP+ in the cytosol. 14mtpalm2eACP[c][e]:nad[c]P+ oxidoreductase (A-specific) (EC 1.3.1.10), no gene assigned. MetaNetX MNXR27656.
- 4-methyl-pentanoyl-ACP + H+ + Malonyl-[acyl-carrier protein] -> 6-methyl-3-oxo-heptanoyl-ACP + acyl carrier protein + CO2 in the cytosol. 4-methyl-pentanoyl-ACPmalonyl-[acyl-carrier-protein] C-acyltransferase (decarboxylating) (EC 2.3.1.41), encoded by SPy_1754 and SPy_1748. MetaNetX MNXR47569.
- 6-methyl-3-oxo-heptanoyl-ACP + H+ + NADPH <-> 6-methyl-3-hydroxy-heptanoyl-ACP + NADP+ in the cytosol. 6-methyl-3-oxo-heptanoyl-ACPNADP+ oxidoreductase (EC 1.1.1.100), encoded by SPy_1749. MetaNetX MNXR27688.
- Butyryl-ACP (n-C4:0ACP) + H+ + Malonyl-[acyl-carrier protein] -> 3-Oxohexanoyl-[acyl-carrier protein] + acyl carrier protein + CO2 in the cytosol. 3-oxoacyl-[acyl-carrier-protein] synthase (n-C6:0) (EC 2.3.1.41), encoded by SPy_1748 and SPy_1754. MetaNetX MNXR81385.
- 3-Oxohexanoyl-[acyl-carrier protein] + H+ + NADPH <-> (R)-3-Hydroxyhexanoyl-[acyl-carrier protein] + NADP+ in the cytosol. 3-oxoacyl-[acyl-carrier-protein] reductase (n-C6:0) (EC 1.1.1.100), encoded by SPy_1749. MetaNetX MNXR68190.
- 6-methyl-heptanoyl-ACP + H+ + Malonyl-[acyl-carrier protein] -> 8-methyl-3-oxo-nonanoyl-ACP + acyl carrier protein + CO2 in the cytosol. 6-methyl-heptanoyl-ACPmalonyl-[acyl-carrier-protein] C-acyltransferase (decarboxylating) (EC 2.3.1.41), encoded by SPy_1754 and SPy_1748. MetaNetX MNXR47570.
- 8-methyl-3-oxo-nonanoyl-ACP + H+ + NADPH <-> 8-methyl-3-hydroxy-nonanoyl-ACP + NADP+ in the cytosol. 8-methyl-3-oxo-nonanoyl-ACPNADP+ oxidoreductase (EC 1.1.1.100), encoded by SPy_1749. MetaNetX MNXR27692.
- H+ + Hexanoyl-ACP (n-C6:0ACP) + Malonyl-[acyl-carrier protein] -> 3-Oxooctanoyl-[acyl-carrier protein] + acyl carrier protein + CO2 in the cytosol. 3-oxoacyl-[acyl-carrier-protein] synthase (n-C8:0) (EC 2.3.1.41), encoded by SPy_1748 and SPy_1754. MetaNetX MNXR81386.
- 3-Oxooctanoyl-[acyl-carrier protein] + H+ + NADPH <-> (R)-3-Hydroxyoctanoyl-[acyl-carrier protein] + NADP+ in the cytosol. 3-oxoacyl-[acyl-carrier-protein] reductase (n-C8:0) (EC 1.1.1.100), encoded by SPy_1749. MetaNetX MNXR68191.
- 8-methyl-nonanoyl-ACP + H+ + Malonyl-[acyl-carrier protein] -> 10-methyl-3-oxo-undecanoyl-ACP + acyl carrier protein + CO2 in the cytosol. 8-methyl-nonanoyl-ACPmalonyl-[acyl-carrier-protein] C-acyltransferase (decarboxylating) (EC 2.3.1.41), encoded by SPy_1748 and SPy_1754. MetaNetX MNXR47571.
- 10-methyl-3-oxo-undecanoyl-ACP + H+ + NADPH <-> 10-methyl-3-hydroxy-undecanoyl-ACP + NADP+ in the cytosol. 10-methyl-3-oxo-undecanoyl-ACPNADP+ oxidoreductase (EC 1.1.1.100), encoded by SPy_1749. MetaNetX MNXR27696.
- ATP + CoA + tetradecanoate (n-C14:0) -> AMP + Diphosphate + Tetradecanoyl-CoA (n-C14:0CoA) in the cytosol. Fatty-Acid- Coenzyme A Ligase (Tetradecanoate) (EC 6.2.1.3), encoded by SPy_0526.
- ATP + CoA + Hexadecanoate (n-C16:0) -> AMP + Palmitoyl-CoA (n-C16:0CoA) + Diphosphate in the cytosol. C160 Fatty Acid Activation (EC 6.2.1.3), encoded by SPy_0526.
- ATP + CoA + Hexadecenoate (n-C16:1) <-> AMP + Hexadecenoyl-CoA (n-C16:1CoA) + Diphosphate in the cytosol. Fatty-Acid- Coenzyme A Ligase (Hexadecenoate), encoded by SPy_0526. MetaNetX MNXR99156.
- ATP + CoA + octadecanoate (n-C18:0) -> AMP + Diphosphate + Stearoyl-CoA (n-C18:0CoA) in the cytosol. C180 Fatty Acid Activation (EC 6.2.1.3), encoded by SPy_0526.
- ATP + CoA + octadecenoate (n-C18:1) -> AMP + Octadecenoyl-CoA (n-C18:1CoA) + Diphosphate in the cytosol. C181 Fatty Acid Activation (EC 6.2.1.3), encoded by SPy_0526.
- ATP + CoA + Fatty acid (Anteiso-C15:0) <-> fa4coa,Anteiso-C15:0 CoA Anteisopentadecanoyl-CoA + AMP + Diphosphate in the cytosol. fatty-acid--CoA ligase (ANTEISO15) (EC 6.2.1.3), encoded by SPy_0526. MetaNetX MNXR27602.
- ATP + CoA + Fatty acid (Anteiso-C17:0) <-> fa12coa,Anteiso-C17:0 CoA Anteisoheptadecanoyl-CoA + AMP + Diphosphate in the cytosol. fatty-acid--CoA ligase (ANTEISO17) (EC 6.2.1.3), encoded by SPy_0526. MetaNetX MNXR27605.
- ATP + CoA + Fatty acid (Iso-C14:0) <-> AMP + fa1coa,Iso-C14:0 CoA Isotetradecanoyl-CoA + Diphosphate in the cytosol. fatty-acid--CoA ligase (ISO14) (EC 6.2.1.3), encoded by SPy_0526. MetaNetX MNXR27601.
- ATP + CoA + Fatty acid (Iso-C15:0) <-> AMP + fa3coa,Iso-C15:0 CoA Isopentadecanoyl-CoA + Diphosphate in the cytosol. fatty-acid--CoA ligase (ISO15) (EC 6.2.1.3), encoded by SPy_0526. MetaNetX MNXR27603.
- ATP + CoA + Fatty acid (iso-C16:0) <-> AMP + fa6coa,Iso-C16:0 CoA Isohexadecanoyl-CoA + Diphosphate in the cytosol. fatty-acid--CoA ligase (ISO16) (EC 6.2.1.3), encoded by SPy_0526. MetaNetX MNXR27604.
- ATP + CoA + Fatty acid (Iso-C17:0) <-> AMP + fa11coa, Iso-C17:0 CoA Isoheptadecanoyl-CoA + Diphosphate in the cytosol. fatty-acid--CoA ligase (ISO17) (EC 6.2.1.3), encoded by SPy_0526. MetaNetX MNXR27606.
- Acetyl-ACP + H+ + Malonyl-[acyl-carrier protein] -> acyl carrier protein + Acetoacetyl-ACP + CO2 in the cytosol. beta-ketoacyl-ACP synthase (EC 2.3.1.41), encoded by SPy_1748 and SPy_1754. MetaNetX MNXR83172.
- Acetoacetyl-ACP + H+ + NADPH <-> (3R)-3-Hydroxyacyl-[acyl-carrier protein] + NADP+ in the cytosol. 3-oxoacyl-[acyl-carrier-protein] reductase (n-C4:0) (EC 1.1.1.100), encoded by SPy_1749. MetaNetX MNXR74285.